One subsystem of AGORA2 Helicobacter pylori NQ367, a genome-scale metabolic model of Helicobacter pylori NQ367, version 2.01: 20 reactions and 22 genes.
Reactions are grouped by the subsystem they have in other AGORA2 strains.

- D-Arabinose ⇌ D-ribulose in the cytoplasm. arabinose isomerase (EC 5.3.1.3), no gene assigned.
- ATP + D-ribulose ⇌ ADP + H+ + D-ribulose 5-phosphate(2-) in the cytoplasm. D-ribulokinase (reversible) (EC 2.7.1.16, 2.7.1.47), encoded by HPNQ367_RS03740 or WP_001207796.1 or WP_001207796.1 or HPNQ367_RS03740.
- D-ribulose 5-phosphate(2-) ⇌ D-xylulose 5-phosphate(2-) in the cytoplasm. Ribulose 5-Phosphate 3-Epimerase (EC 5.1.3.1), encoded by WP_000861496.1 or HPNQ367_RS07475.
- H+ + Thiamine diphosphate + D-xylulose 5-phosphate(2-) ⇌ alpha,beta-Dihydroxyethyl-ThDP + Glyceraldehyde 3-phosphate in the cytoplasm. D-xylulose-5-phosphate:thiamin diphosphate glycolaldehydetransferase, encoded by WP_001993498.1.
- Glyceraldehyde 3-phosphate + Sedoheptulose 7-phosphate ⇌ D-Erythrose 4-phosphate + D-Fructose 6-phosphate in the cytoplasm. Transaldolase (EC 2.2.1.2), encoded by WP_001155002.1 or HPNQ367_RS01225.
- Sedoheptulose 1,7-bisphosphate ⇌ Dihydroxyacetone phosphate + D-Erythrose 4-phosphate in the cytoplasm. Sedoheptulose 1,7-bisphosphate D-glyceraldehyde-3-phosphate-lyase (EC 4.1.2.13), encoded by HPNQ367_RS00795.
- D-Erythrose 4-phosphate + D-xylulose 5-phosphate(2-) ⇌ D-Fructose 6-phosphate + Glyceraldehyde 3-phosphate in the cytoplasm. Transketolase (EC 2.2.1.1), encoded by HPNQ367_RS03620 or WP_001239841.1.
- alpha-D-Ribose 5-phosphate + D-xylulose 5-phosphate(2-) ⇌ Glyceraldehyde 3-phosphate + Sedoheptulose 7-phosphate in the cytoplasm. Transketolase (EC 2.2.1.1), encoded by WP_001239841.1 or HPNQ367_RS03620.
- alpha-D-Ribose 5-phosphate ⇌ D-ribulose 5-phosphate(2-) in the cytoplasm. Ribose-5-Phosphate Isomerase (EC 5.3.1.6), encoded by HPNQ367_RS03095 or WP_001039821.1.
- beta-D-glucose 6-phosphate + NADP+ ⇌ 6-phospho-D-glucono-1,5-lactone + H+ + NADPH in the cytoplasm. beta-D-Glucose-6-phosphateNADP+ 1-oxoreductase (EC 1.1.1.49), encoded by HPNQ367_RS02075 or WP_000883542.1.
- D-Glucose 6-phosphate + NADP+ ⇌ 6-phospho-D-glucono-1,5-lactone + H+ + NADPH in the cytoplasm. Glucose 6-Phosphate Dehydrogenase (EC 1.1.1.363, 1.1.1.49), encoded by HPNQ367_RS02075 or WP_000883542.1.
- 6-phospho-D-glucono-1,5-lactone + H2O → 6-Phospho-D-gluconate + H+ in the cytoplasm. 6-Phosphogluconolactonase (EC 3.1.1.31), encoded by HPNQ367_RS02080 or WP_000542157.1.
- 6-Phospho-D-gluconate → 2-Dehydro-3-deoxy-D-gluconate 6-phosphate + H2O in the cytoplasm. 6-phosphogluconate dehydratase (EC 4.2.1.12), no gene assigned.
- 2-Dehydro-3-deoxy-D-gluconate 6-phosphate → Glyceraldehyde 3-phosphate + Pyruvate in the cytoplasm. 2-dehydro-3-deoxy-phosphogluconate aldolase (EC 4.1.2.14), no gene assigned.
- D-glucose [periplasm] + H2O [periplasm] + Ubiquinone-8 [cytoplasm] → D-gluconate [periplasm] + H+ [periplasm] + Ubiquinol-8 [cytoplasm]. Glucose dehydrogenase (ubiquinone-8 as acceptor), periplasmatic, no gene assigned.
- ATP + D-gluconate → 6-Phospho-D-gluconate + ADP + H+ in the cytoplasm. gluconokinase (EC 2.7.1.12), no gene assigned.
- Sedoheptulose + ATP ⇌ Sedoheptulose 1-phosphate + ADP + H+ in the cytoplasm. ATP:Sedoheptulose 1-Phosphotransferase (EC 2.7.1.3), encoded by WP_033607773.1 or WP_025446915.1.
- alpha-D-Ribose 1-phosphate ⇌ alpha-D-Ribose 5-phosphate in the cytoplasm. Phosphopentomutase (EC 5.4.2.-, 5.4.2.2, 5.4.2.7), encoded by HPNQ367_RS05175 or WP_001172145.1.
- ATP + alpha-D-Ribose 5-phosphate ⇌ AMP + H+ + 5-Phospho-alpha-D-ribose 1-diphosphate in the cytoplasm. Phosphoribosylpyrophosphate Synthetase (EC 2.7.6.1), encoded by WP_001892304.1 or HPNQ367_RS01670.
- 2-Deoxy-D-ribose 1-phosphate ⇌ 2-deoxy-D-ribose 5-phosphate(2-) in the cytoplasm. 2-Deoxy-D-Ribose 1-Phosphate 1, 5-Phosphomutase Ec:5.4.2.7, encoded by WP_001172145.1 or HPNQ367_RS05175.

Subsystem: Pentose phosphate pathway